1238993.3 (emmamglass/Bacterial_Pathogens_GENRE_Database): Glutathione metabolism
Organism: Mycoplasmoides pneumoniae M129-B7
4 reactions and 2 genes.
The model file names no subsystems; reactions are grouped by the subsystem or pathway that their identifiers have in BiGG, VMH, KEGG or MetaCyc, so a group may be only a fragment of its pathway.
Identifiers like mpn:MPN572 are KEGG genes, often of other species, which seem to stand in for this genome's matching genes.

1. Cytosol Aminopeptidase, EC 3.4.11.1, 3.4.11.2, 3.4.11.23
   R-S-Cysteinylglycine + H2O <-> Glycine + R-S-Alanine  (cytosol)
   Genes: mpn:MPN572

2. L-cysteinylglycine dipeptidase, EC 3.4.11.1, 3.4.11.2, 3.4.11.23
   Cys-Gly + H2O <-> L-Cysteine + Glycine  (cytosol)
   Genes: mpn:MPN572

3. Glutathione Reductase (Nadph), EC 1.6.4.2, 1.8.1.7
   Oxidized glutathione + NADPH + H+ <-> NADP + 2 GSH  (cytosol)
   Genes: cat:CA2559_02575

4. Glutathione Hydrolase, EC 2.3.2.2, 3.4.19.13
   H2O + GSH <-> L-Glutamate + Cys-Gly  (cytosol)

Genes: mpn:MPN572, cat:CA2559_02575